One subsystem of all_models_refined (auz107/DS_Lab), a genome-scale metabolic model of Escherichia coli: 25 reactions and 22 genes.

reaction | equation | compartment | EC | gene rule | PMID
phosphoribosylaminoimidazole carboxylase (mutase rxn) | 5-amino-1-(5-phospho-D-ribosyl)imidazole-4-carboxylate ⇌ 5-phosphoribosyl-5-carboxyaminoimidazole | cytosol | 5.4.99.18 | purE [b0523] | -
aspartate carbamoyltransferase | L-Aspartate + Carbamoyl phosphate → N-Carbamoyl-L-aspartate + H+ + Phosphate | cytosol | 2.1.3.2 | (pyrI [b4244] and pyrB [b4245]) or pyrB [b4245] | -
dihydroorotase | (S)-Dihydroorotate + H2O ⇌ N-Carbamoyl-L-aspartate + H+ | cytosol | 3.5.2.3 | pyrC [b1062] | -
CTP synthase (glutamine) | ATP + L-Glutamine + H2O + UTP → ADP + CTP + L-Glutamate + 2 H+ + Phosphate | cytosol | 6.3.4.2 | pyrG [b2780] | -
dihydoorotic acid dehydrogenase (quinone8) | (S)-Dihydroorotate + Ubiquinone-8 → Orotate + Ubiquinol-8 | cytosol | - | pyrD [b0945] | -
orotate phosphoribosyltransferase | Orotidine 5'-phosphate + Diphosphate ⇌ Orotate + 5-Phospho-alpha-D-ribose 1-diphosphate | cytosol | 2.4.2.10 | pyrE [b3642] | -
glutamine phosphoribosyldiphosphate amidotransferase | L-Glutamine + H2O + 5-Phospho-alpha-D-ribose 1-diphosphate → L-Glutamate + Diphosphate + 5-Phospho-beta-D-ribosylamine | cytosol | 2.4.2.14 | purF [b2312] | -
phosphoribosylglycinamide synthase | ATP + Glycine + 5-Phospho-beta-D-ribosylamine ⇌ ADP + N1-(5-Phospho-D-ribosyl)glycinamide + H+ + Phosphate | cytosol | 6.3.4.13 | purD [b4005] | -
phosphoribosylglycinamide formyltransferase | 10-Formyltetrahydrofolate + N1-(5-Phospho-D-ribosyl)glycinamide ⇌ N2-Formyl-N1-(5-phospho-D-ribosyl)glycinamide + H+ + 5,6,7,8-Tetrahydrofolate | cytosol | 2.1.2.2 | purN [b2500] | -
phosphoribosylformylglycinamidine synthase | ATP + N2-Formyl-N1-(5-phospho-D-ribosyl)glycinamide + L-Glutamine + H2O → ADP + 2-(Formamido)-N1-(5-phospho-D-ribosyl)acetamidine + L-Glutamate + H+ + Phosphate | cytosol | 6.3.5.3 | purL [b2557] | -
phosphoribosylaminoimidazole synthase | ATP + 2-(Formamido)-N1-(5-phospho-D-ribosyl)acetamidine → ADP + 5-amino-1-(5-phospho-D-ribosyl)imidazole + 2 H+ + Phosphate | cytosol | 6.3.3.1 | purM [b2499] | -
phosphoribosylaminoimidazole carboxylase | 5-amino-1-(5-phospho-D-ribosyl)imidazole + ATP + Bicarbonate → 5-phosphoribosyl-5-carboxyaminoimidazole + ADP + H+ + Phosphate | cytosol | 6.3.4.18 | purK [b0522] | -
phosphoribosylaminoimidazolecarboxamide formyltransferase | 10-Formyltetrahydrofolate + 5-Amino-1-(5-Phospho-D-ribosyl)imidazole-4-carboxamide ⇌ 5-Formamido-1-(5-phospho-D-ribosyl)imidazole-4-carboxamide + 5,6,7,8-Tetrahydrofolate | cytosol | 2.1.2.3 | purH [b4006] | -
IMP cyclohydrolase | H2O + IMP ⇌ 5-Formamido-1-(5-phospho-D-ribosyl)imidazole-4-carboxamide | cytosol | 2.1.2.3, 3.5.4.10 | purH [b4006] | -
GAR transformylase-T | ATP + Formate + N1-(5-Phospho-D-ribosyl)glycinamide → ADP + N2-Formyl-N1-(5-phospho-D-ribosyl)glycinamide + H+ + Phosphate | cytosol | 2.1.2, 2.1.2.- | purT [b1849] | -
dihydroorotic acid (menaquinone-8) | (S)-Dihydroorotate + Menaquinone 8 → Menaquinol 8 + Orotate | cytosol | - | pyrD [b0945] | -
orotidine-5'-phosphate decarboxylase | H+ + Orotidine 5'-phosphate → CO2 + UMP | cytosol | 4.1.1.23 | pyrF [b1281] | -
phosphoribosylaminoimidazolesuccinocarboxamide synthase | 5-amino-1-(5-phospho-D-ribosyl)imidazole-4-carboxylate + L-Aspartate + ATP → (S)-2-[5-Amino-1-(5-phospho-D-ribosyl)imidazole-4-carboxamido]succinate + ADP + H+ + Phosphate | cytosol | 6.3.2.6 | purC [b2476] | -
adenylosuccinate lyase | (S)-2-[5-Amino-1-(5-phospho-D-ribosyl)imidazole-4-carboxamido]succinate ⇌ 5-Amino-1-(5-Phospho-D-ribosyl)imidazole-4-carboxamide + Fumarate | cytosol | 4.3.2.2 | purB [b1131] | -
adenylsuccinate lyase | N6-(1,2-Dicarboxyethyl)-AMP ⇌ AMP + Fumarate | cytosol | 4.3.2.2 | purB [b1131] | -
Fumarate dependent DHORD | (S)-Dihydroorotate + Fumarate → Orotate + Succinate | cytosol | 1.3.98.1 | - | -
adenylosuccinate synthase | L-Aspartate + GTP + IMP → N6-(1,2-Dicarboxyethyl)-AMP + GDP + 2 H+ + Phosphate | cytosol | 6.3.4.4 | purA [b4177] | -
GMP reductase | GMP + 2 H+ + NADPH → IMP + NADP+ + Ammonium | cytosol | 1.7.1.7 | guaC [b0104] | -
IMP dehydrogenase | H2O + IMP + NAD+ → H+ + NADH + Xanthosine 5'-phosphate | cytosol | 1.1.1.205 | guaB [b2508] | -
GMP synthase | ATP + L-Glutamine + H2O + Xanthosine 5'-phosphate → AMP + L-Glutamate + GMP + 2 H+ + Diphosphate | cytosol | 6.3.5.2 | guaA [b2507] | -

Subsystem: Purine and Pyrimidine Biosynthesis